Fructose and mannose metabolism in Staphylococcus aureus M1119
Subsystem of AGORA2 Staphylococcus aureus M1119, a genome-scale metabolic model of Staphylococcus aureus M1119, version 2.01. It holds 6 reactions and 6 genes.

1. D-Fructose 1-Phosphate D-Glyceraldehyde-3-Phosphate-Lyase (FBA2), EC 4.1.2.13
   D-Fructose 1-phosphate ⇌ Dihydroxyacetone phosphate + D-Glyceraldehyde  (cytosol)
   Genes: U5U_RS17865

2. Hexokinase (D-Mannose:ATP) (HEX4), EC 2.7.1.1, 2.7.1.7
   ATP + D-Mannose → ADP + H+ + D-Mannose 6-phosphate  (cytosol)

3. Mannose-6-Phosphate Isomerase (MAN6PI), EC 5.3.1.8
   D-Mannose 6-phosphate ⇌ D-Fructose 6-phosphate  (cytosol)
   Genes: U5U_RS06270 or U5U_RS17955

4. mannitol-1-phosphate 5-dehydrogenase (M1PD), EC 1.1.1.17
   D-Mannitol 1-phosphate + NAD+ ⇌ D-Fructose 6-phosphate + H+ + NADH  (cytosol)
   Genes: U5U_RS09130

5. Phosphomannomutase (PMANM), EC 5.4.2.8
   D-Mannose 1-phosphate ⇌ D-Mannose 6-phosphate  (cytosol)
   Genes: U5U_RS05525

6. Hexokinase (D-Fructose:ATP) (HEX7), EC 2.7.1.1, 2.7.1.4
   ATP + D-Fructose → ADP + D-Fructose 6-phosphate + H+  (cytosol)
   Genes: U5U_RS17425